MetaCyc:L-isoleucine biosynthesis I (from threonine) in an organism or community that the file does not name
Subsystem of Model Exported from COBRA Toolbox (emilpaulitz/PCM), a genome-scale metabolic model of an organism or community that the file does not name. It holds 3 reactions and 4 genes.

1. L-Isoleucine:2-oxoglutarate aminotransferase (R02199), EC 2.6.1.42
   alpha-Ketoglutarate, 2-Oxoglutarate + H+, proton + L-Isoleucine <-> Glutamate + (S)-3-Methyl-2-oxopentanoic acid  (chloroplast)
   Genes: GH714_016044 or lcl_JAAGAX010000013.1_prot_KAF2295642.1_3154 or lcl_JAAGAX010000018.1_prot_KAF2283812.1_1502

2. (R)-2,3-Dihydroxy-3-methylpentanoate hydro-lyase (R05070), EC 4.2.1.9
   (R)-2,3-Dihydroxy-3-methylpentanoate -> H2O, water + (S)-3-Methyl-2-oxopentanoic acid  (chloroplast)

3. pyruvate:2-oxobutanoate acetaldehydetransferase (decarboxylating) (R08648), EC 2.2.1.6
   Pyruvate + 2 H+, proton + 2-Oxobutanoate -> CO2, carbon dioxide + (S)-2-Aceto-2-hydroxybutanoate  (chloroplast)
   Genes: GH714_000627

Genes: GH714_016044, lcl_JAAGAX010000013.1_prot_KAF2295642.1_3154, lcl_JAAGAX010000018.1_prot_KAF2283812.1_1502, GH714_000627